Nitrogen cycle - Paenibacillus polymyxa E681
KEGG pathway ppy01310
Organism: Paenibacillus polymyxa E681 (Prokaryotes > Bacteria > Bacilli > Paenibacillus)
Genes are placed on KEGG's reference pathway by orthology. The organism may not use every step.
Class: Pathway map

This map is essentially the same as map00910 Nitrogen metabolism, but an emphasis here is how chemical compounds are transformed as a biogeochemical cycle and how different microorganisms are involved in specific transformation processes represented by KEGG module M numbers. They include: nitrogen fixation of converting atmospheric nitrogen to ammonia by diazotrophs, such as Rhizobium and Klebsiella, nitrification or oxidation of ammonia to nitrite and nitrate by denitrifying bacteria, such as Nitrosospira, denitrification or reduction of nitrate ultimately to molecular nitrogen by denitrifying bacteria, such as Pseudomonas, dissimilatory nitrate reduction from nitrate to ammonia by many bacteria including Enterobacteria, and annamox or anaerobic ammonium oxidation for conversion of nitrite and ammonium ion directly to molecular nitrogen by certain Planctomycetota. In the nitrogen cycle, eukaryotes are involved only in the energy-consuming assimilatory nitrate reduction. More details of organism groups responsible for each transformation step can be viewed from Taxonomy mapping.

Assimilatory nitrate reduction, nitrate => ammonia (module M00531, complete in this genome):
1) Nitrate => Nitrite. Nitrite + Acceptor + H2O <=> Nitrate + Reduced acceptor (R00798, EC 1.7.99.-). Catalysed by nitrate reductase / nitrite oxidoreductase, alpha subunit: PPE_03388; nitrate reductase / nitrite oxidoreductase, beta subunit: PPE_03387; assimilatory nitrate reductase catalytic subunit: PPE_02982; nitrate reductase gamma subunit: PPE_03385.
2) Nitrite => Ammonia. Ammonia + 2 H2O + 6 Oxidized ferredoxin <=> Nitrite + 6 Reduced ferredoxin + 6 H+ (R00790, EC 1.7.7.1). Catalysed by ferredoxin-nitrite reductase: PPE_04345. Alternatively: Ammonia + 3 NAD+ + 2 H2O <=> Nitrite + 3 NADH + 3 H+ (R00787, EC 1.7.1.4). Catalysed by nitrite reductase [NAD(P)H] small subunit: PPE_00611, PPE_02978; nitrite reductase [NAD(P)H] large subunit: PPE_00610, PPE_02979, PPE_02983. Alternatively: Ammonia + 3 NADP+ + 2 H2O <=> Nitrite + 3 NADPH + 3 H+ (R00789, EC 1.7.1.4). Catalysed by nitrite reductase [NAD(P)H] small subunit: PPE_00611, PPE_02978; nitrite reductase [NAD(P)H] large subunit: PPE_00610, PPE_02979, PPE_02983.

Further reactions:
* Nitrate => Nitrite. Nitrate + Hydroquinone <=> Nitrite + Quinone + H2O (R09497, EC 1.7.5.1). Catalysed by nitrate reductase / nitrite oxidoreductase, alpha subunit: PPE_03388; nitrate reductase / nitrite oxidoreductase, beta subunit: PPE_03387; nitrate reductase gamma subunit: PPE_03385.

Modules complete in this genome:
* Assimilatory nitrate reduction, nitrate => ammonia (M00531)
